Staphylococcus_warneri (RamanLab/Metabolic-Modelling-of-the-ISS-Microbiome): beta-Alanine metabolism
Organism: Staphylococcus warneri
3 reactions and 5 genes.
The model file names no subsystems; reactions are grouped by the subsystem or pathway that their identifiers have in BiGG, VMH, KEGG or MetaCyc, so a group may be only a fragment of its pathway.

reaction | equation | compartment | EC | gene rule | PMID
L-aspartate 1-carboxy-lyase (beta-alanine-forming) | L-Aspartate + H+ -> CO2 + beta-Alanine | cytosol | 4.1.1.15, 4.1.1.11 | panD | -
3-aminopropanal:NAD+ oxidoreductase | NADH + 2 H+ + beta-Alanine <-> H2O + NAD + 3-Aminopropanal | cytosol | 1.2.1.19, 1.2.1.5, 1.2.1.-, 1.2.1.3 | D3P10_RS03970 and D3P10_RS04530 and D3P10_RS00370 | -
(R)-Pantoate:beta-alanine ligase (AMP-forming) | ATP + beta-Alanine + Pantoate -> PPi + AMP + 2 H+ + PAN | cytosol | 6.3.2.1 | panC | -

Genes: panD, D3P10_RS03970, D3P10_RS04530, D3P10_RS00370, panC